A KEGG organism pathway
Organism: Azospirillum argentinense (Prokaryotes > Bacteria > Alphaproteobacteria > Azospirillum) (part 1 of 3)
Projected from a reference pathway through KEGG orthologs, so not all of it need apply to this organism.

## Reaction sequence 1
(1) Pyruvate <=> (S)-2-Acetolactate. (S)-2-Acetolactate + CO2 <=> 2 Pyruvate (R00226, EC 2.2.1.6). Catalysed by acetolactate synthase I/II/III large subunit: D3093_00480, D3093_22875, D3093_29000, D3093_33020; acetolactate synthase I/III small subunit: D3093_00485.
(2) (S)-2-Acetolactate <=> 3-Hydroxy-3-methyl-2-oxobutanoic acid (R05071, EC 1.1.1.86). Catalysed by ketol-acid reductoisomerase: ilvC (D3093_00490).
(3) 3-Hydroxy-3-methyl-2-oxobutanoic acid <=> (R)-2,3-Dihydroxy-3-methylbutanoate. (R)-2,3-Dihydroxy-3-methylbutanoate + NADP+ <=> 3-Hydroxy-3-methyl-2-oxobutanoic acid + NADPH + H+ (R04440, EC 1.1.1.86). Catalysed by ketol-acid reductoisomerase: ilvC.
* Alternative to steps 2-3: (S)-2-Acetolactate => (R)-2,3-Dihydroxy-3-methylbutanoate. (R)-2,3-Dihydroxy-3-methylbutanoate + NADP+ <=> (S)-2-Acetolactate + NADPH + H+ (R04439, EC 1.1.1.86). Catalysed by ketol-acid reductoisomerase: ilvC.
(4) (R)-2,3-Dihydroxy-3-methylbutanoate <=> 3-Methyl-2-oxobutanoic acid. (R)-2,3-Dihydroxy-3-methylbutanoate <=> 3-Methyl-2-oxobutanoic acid + H2O (R04441, EC 4.2.1.9). Catalysed by dihydroxy-acid dehydratase: D3093_16975.
(5) 3-Methyl-2-oxobutanoic acid <=> L-Valine. L-Valine + 2-Oxoglutarate <=> 3-Methyl-2-oxobutanoic acid + L-Glutamate (R01214, EC 2.6.1.42). Catalysed by branched-chain amino acid aminotransferase: D3093_11605, D3093_22725, D3093_23650.
(6) New starting compound: 2-Oxobutanoate <=> (S)-2-Aceto-2-hydroxybutanoate. Pyruvate + 2-Oxobutanoate <=> (S)-2-Aceto-2-hydroxybutanoate + CO2 (R08648, EC 2.2.1.6). Catalysed by acetolactate synthase I/II/III large subunit: D3093_00480, D3093_22875, D3093_29000, D3093_33020; acetolactate synthase I/III small subunit: D3093_00485.
(7) (S)-2-Aceto-2-hydroxybutanoate <=> (R)-3-Hydroxy-3-methyl-2-oxopentanoate (R05069, EC 1.1.1.86). Catalysed by ketol-acid reductoisomerase: ilvC.
(8) (R)-3-Hydroxy-3-methyl-2-oxopentanoate <=> (R)-2,3-Dihydroxy-3-methylpentanoate. (R)-2,3-Dihydroxy-3-methylpentanoate + NADP+ <=> (R)-3-Hydroxy-3-methyl-2-oxopentanoate + NADPH + H+ (R05068, EC 1.1.1.86). Catalysed by ketol-acid reductoisomerase: ilvC.
(9) (R)-2,3-Dihydroxy-3-methylpentanoate <=> (S)-3-Methyl-2-oxopentanoic acid. (R)-2,3-Dihydroxy-3-methylpentanoate <=> (S)-3-Methyl-2-oxopentanoic acid + H2O (R05070, EC 4.2.1.9). Catalysed by dihydroxy-acid dehydratase: D3093_16975.
(10) (S)-3-Methyl-2-oxopentanoic acid <=> L-Isoleucine. L-Isoleucine + 2-Oxoglutarate <=> (S)-3-Methyl-2-oxopentanoic acid + L-Glutamate (R02199, EC 2.6.1.42). Catalysed by branched-chain amino acid aminotransferase: D3093_11605, D3093_22725, D3093_23650.

## Reaction sequence 2
(1) 5-Phospho-alpha-D-ribose 1-diphosphate <=> 1-(5-Phospho-D-ribosyl)-ATP. 1-(5-Phospho-D-ribosyl)-ATP + Diphosphate <=> ATP + 5-Phospho-alpha-D-ribose 1-diphosphate (R01071, EC 2.4.2.17). Catalysed by ATP phosphoribosyltransferase: D3093_21890; ATP phosphoribosyltransferase regulatory subunit: D3093_04810.
(2) 1-(5-Phospho-D-ribosyl)-ATP <=> Phosphoribosyl-AMP. 1-(5-Phospho-D-ribosyl)-ATP + H2O <=> Phosphoribosyl-AMP + Diphosphate (R04035, EC 3.6.1.31). Catalysed by phosphoribosyl-ATP pyrophosphohydrolase: D3093_09815.
(3) Phosphoribosyl-AMP <=> 5-(5-Phospho-D-ribosylaminoformimino)-1-(5-phosphoribosyl)-imidazole-4-carboxamide. Phosphoribosyl-AMP + H2O <=> 5-(5-Phospho-D-ribosylaminoformimino)-1-(5-phosphoribosyl)-imidazole-4-carboxamide (R04037, EC 3.5.4.19). Catalysed by phosphoribosyl-AMP cyclohydrolase: hisI (D3093_02635).
(4) 5-(5-Phospho-D-ribosylaminoformimino)-1-(5-phosphoribosyl)-imidazole-4-carboxamide <=> N-(5'-Phospho-D-1'-ribulosylformimino)-5-amino-1-(5''-phospho-D-ribosyl)-4-imidazolecarboxamide (R04640, EC 5.3.1.16). Catalysed by phosphoribosylformimino-5-aminoimidazole carboxamide ribotide isomerase: hisA (D3093_09805), D3093_24940.
(5) N-(5'-Phospho-D-1'-ribulosylformimino)-5-amino-1-(5''-phospho-D-ribosyl)-4-imidazolecarboxamide <=> D-erythro-1-(Imidazol-4-yl)glycerol 3-phosphate. N-(5'-Phospho-D-1'-ribulosylformimino)-5-amino-1-(5''-phospho-D-ribosyl)-4-imidazolecarboxamide + L-Glutamine <=> D-erythro-1-(Imidazol-4-yl)glycerol 3-phosphate + 1-(5'-Phosphoribosyl)-5-amino-4-imidazolecarboxamide + L-Glutamate (R04558, EC 4.3.2.10). Catalysed by imidazole glycerol-phosphate synthase subunit HisF: hisF (D3093_09810); imidazole glycerol-phosphate synthase subunit HisH: hisH (D3093_09795).
(6) D-erythro-1-(Imidazol-4-yl)glycerol 3-phosphate <=> 3-(Imidazol-4-yl)-2-oxopropyl phosphate. D-erythro-1-(Imidazol-4-yl)glycerol 3-phosphate <=> 3-(Imidazol-4-yl)-2-oxopropyl phosphate + H2O (R03457, EC 4.2.1.19). Catalysed by imidazoleglycerol-phosphate dehydratase: hisB (D3093_09790).
(7) 3-(Imidazol-4-yl)-2-oxopropyl phosphate <=> L-Histidinol phosphate. L-Histidinol phosphate + 2-Oxoglutarate <=> 3-(Imidazol-4-yl)-2-oxopropyl phosphate + L-Glutamate (R03243, EC 2.6.1.9). Catalysed by histidinol-phosphate aminotransferase: D3093_02605, D3093_14750.
(8) L-Histidinol phosphate <=> L-Histidinol. L-Histidinol phosphate + H2O <=> L-Histidinol + Orthophosphate (R03013, EC 3.1.3.15). Catalysed by histidinol-phosphatase: hisN (D3093_07245), hisN (D3093_31340).
(9) L-Histidinol <=> L-Histidinal. L-Histidinol + NAD+ <=> L-Histidinal + NADH + H+ (R03012, EC 1.1.1.23). Catalysed by histidinol dehydrogenase: hisD (D3093_21895).
(10) L-Histidinal <=> L-Histidine. L-Histidinal + H2O + NAD+ <=> L-Histidine + NADH + H+ (R01163, EC 1.1.1.23). Catalysed by histidinol dehydrogenase: hisD.

## Reaction sequence 3
(1) Phosphoenolpyruvate + D-Erythrose 4-phosphate <=> 2-Dehydro-3-deoxy-D-arabino-heptonate 7-phosphate. Phosphoenolpyruvate + D-Erythrose 4-phosphate + H2O <=> 2-Dehydro-3-deoxy-D-arabino-heptonate 7-phosphate + Orthophosphate (R01826, EC 2.5.1.54). Catalysed by 3-deoxy-7-phosphoheptulonate synthase: D3093_03565.
(2) 2-Dehydro-3-deoxy-D-arabino-heptonate 7-phosphate <=> 3-Dehydroquinate. 2-Dehydro-3-deoxy-D-arabino-heptonate 7-phosphate <=> 3-Dehydroquinate + Orthophosphate (R03083, EC 4.2.3.4). Catalysed by 3-dehydroquinate synthase: D3093_07880.
(3) 3-Dehydroquinate <=> 3-Dehydroshikimate. 3-Dehydroquinate <=> 3-Dehydroshikimate + H2O (R03084, EC 4.2.1.10). Catalysed by 3-dehydroquinate dehydratase II: aroQ (D3093_06100).
(4) 3-Dehydroshikimate <=> Shikimate. Shikimate + NADP+ <=> 3-Dehydroshikimate + NADPH + H+ (R02413, EC 1.1.1.25). Catalysed by shikimate dehydrogenase: D3093_09880.
(5) Shikimate <=> Shikimate 3-phosphate. ATP + Shikimate <=> ADP + Shikimate 3-phosphate (R02412, EC 2.7.1.71). Catalysed by shikimate kinase: D3093_07875.
(6) Shikimate 3-phosphate <=> 5-O-(1-Carboxyvinyl)-3-phosphoshikimate. Phosphoenolpyruvate + Shikimate 3-phosphate <=> Orthophosphate + 5-O-(1-Carboxyvinyl)-3-phosphoshikimate (R03460, EC 2.5.1.19). Catalysed by 3-phosphoshikimate 1-carboxyvinyltransferase: aroA (D3093_08005).
(7) 5-O-(1-Carboxyvinyl)-3-phosphoshikimate <=> Chorismate. 5-O-(1-Carboxyvinyl)-3-phosphoshikimate <=> Chorismate + Orthophosphate (R01714, EC 4.2.3.5). Catalysed by chorismate synthase: D3093_04865.

## Reaction sequence 4
(1) Chorismate <=> Anthranilate. Chorismate + Ammonia <=> Anthranilate + Pyruvate + H2O (R00985, EC 4.1.3.27). Catalysed by anthranilate synthase component I: D3093_01410; anthranilate synthase component II: D3093_01385; anthranilate synthase: D3093_00330. Alternatively: Chorismate + L-Glutamine <=> Anthranilate + Pyruvate + L-Glutamate (R00986, EC 4.1.3.27). Catalysed by anthranilate synthase component I: D3093_01410; anthranilate synthase component II: D3093_01385; anthranilate synthase: D3093_00330.
(2) Anthranilate <=> N-(5-Phospho-D-ribosyl)anthranilate. N-(5-Phospho-D-ribosyl)anthranilate + Diphosphate <=> Anthranilate + 5-Phospho-alpha-D-ribose 1-diphosphate (R01073, EC 2.4.2.18). Catalysed by anthranilate phosphoribosyltransferase: trpD (D3093_01380).
(3) N-(5-Phospho-D-ribosyl)anthranilate <=> 1-(2-Carboxyphenylamino)-1-deoxy-D-ribulose 5-phosphate (R03509, EC 5.3.1.24). Catalysed by phosphoribosylanthranilate isomerase: D3093_07955.
(4) 1-(2-Carboxyphenylamino)-1-deoxy-D-ribulose 5-phosphate <=> Indoleglycerol phosphate. 1-(2-Carboxyphenylamino)-1-deoxy-D-ribulose 5-phosphate <=> Indoleglycerol phosphate + CO2 + H2O (R03508, EC 4.1.1.48). Catalysed by indole-3-glycerol phosphate synthase: trpC (D3093_01375).
(5) Indoleglycerol phosphate <=> L-Tryptophan. L-Serine + Indoleglycerol phosphate <=> L-Tryptophan + D-Glyceraldehyde 3-phosphate + H2O (R02722, EC 4.2.1.20). Catalysed by tryptophan synthase alpha chain: D3093_08445; tryptophan synthase beta chain: trpB (D3093_08450).

## Reaction sequence 5
(1) Acetyl-CoA + Oxaloacetate <=> Citrate. Citrate + CoA <=> Acetyl-CoA + H2O + Oxaloacetate (R00351, EC 2.3.3.1, 2.3.3.5). Catalysed by citrate synthase: gltA (D3093_01340), gltA (D3093_26065), D3093_32190; 2-methylcitrate synthase: D3093_24085.
(2) Citrate <=> cis-Aconitate. Citrate <=> cis-Aconitate + H2O (R01325, EC 4.2.1.3). Catalysed by aconitate hydratase: acnA (D3093_08100); aconitate hydratase 2 / 2-methylisocitrate dehydratase: acnB (D3093_18875).
(3) cis-Aconitate <=> Isocitrate. Isocitrate <=> cis-Aconitate + H2O (R01900, EC 4.2.1.3). Catalysed by aconitate hydratase: acnA; aconitate hydratase 2 / 2-methylisocitrate dehydratase: acnB.
(4) Isocitrate <=> Glyoxylate. Isocitrate <=> Succinate + Glyoxylate (R00479, EC 4.1.3.1). Catalysed by isocitrate/methylisocitrate lyase: D3093_10520.
(5) Acetyl-CoA + Glyoxylate <=> (S)-Malate. (S)-Malate + CoA <=> Acetyl-CoA + H2O + Glyoxylate (R00472, EC 2.3.3.9). Catalysed by malate synthase: D3093_07855, D3093_13510.
(6) (S)-Malate <=> Oxaloacetate. (S)-Malate + NAD+ <=> Oxaloacetate + NADH + H+ (R00342, EC 1.1.1.37). Catalysed by malate dehydrogenase: mdh (D3093_11490).

## Reaction sequence 6
(1) L-Aspartate <=> 4-Phospho-L-aspartate. ATP + L-Aspartate <=> ADP + 4-Phospho-L-aspartate (R00480, EC 2.7.2.4). Catalysed by aspartate kinase: D3093_20445.
(2) 4-Phospho-L-aspartate <=> L-Aspartate 4-semialdehyde. L-Aspartate 4-semialdehyde + Orthophosphate + NADP+ <=> 4-Phospho-L-aspartate + NADPH + H+ (R02291, EC 1.2.1.11). Catalysed by aspartate-semialdehyde dehydrogenase: D3093_11570, D3093_16680.
(3) L-Aspartate 4-semialdehyde <=> L-Homoserine. L-Homoserine + NAD+ <=> L-Aspartate 4-semialdehyde + NADH + H+ (R01773, EC 1.1.1.3). Catalysed by homoserine dehydrogenase: D3093_01750. Alternatively: L-Homoserine + NADP+ <=> L-Aspartate 4-semialdehyde + NADPH + H+ (R01775, EC 1.1.1.3). Catalysed by homoserine dehydrogenase: D3093_01750.
(4) L-Homoserine <=> O-Phospho-L-homoserine. ATP + L-Homoserine <=> ADP + O-Phospho-L-homoserine (R01771, EC 2.7.1.39). Catalysed by homoserine kinase type II: D3093_04630.
(5) O-Phospho-L-homoserine <=> L-Threonine. O-Phospho-L-homoserine + H2O <=> L-Threonine + Orthophosphate (R01466, EC 4.2.3.1). Catalysed by threonine synthase: D3093_04675, D3093_15445.

## Reaction sequence 7
(1) D-Glucose 1-phosphate <=> ADP-glucose. ATP + D-Glucose 1-phosphate <=> Diphosphate + ADP-glucose (R00948, EC 2.7.7.27). Catalysed by glucose-1-phosphate adenylyltransferase: glgC (D3093_08965).
(2) ADP-glucose <=> Amylose. ADP-glucose + Amylose <=> ADP + Amylose (R02421, EC 2.4.1.21). Catalysed by starch synthase: glgA (D3093_08970).
(3) Amylose <=> Starch (R02110, EC 2.4.1.18). Catalysed by 1,4-alpha-glucan branching enzyme: glgB (D3093_04045).
(4) Starch <=> Maltodextrin. Starch + n H2O <=> (n+1) Maltodextrin (R11261, EC 3.2.1.68). Catalysed by isoamylase: glgX (D3093_04030), glgX (D3093_21865).
(5) Maltodextrin <=> 1-alpha-D-[(1->4)-alpha-D-Glucosyl](n-1)-alpha-D-glucopyranoside (R01824, EC 5.4.99.15). Catalysed by (1->4)-alpha-D-glucan 1-alpha-D-glucosylmutase: treY (D3093_22660).
(6) 1-alpha-D-[(1->4)-alpha-D-Glucosyl](n-1)-alpha-D-glucopyranoside <=> alpha,alpha-Trehalose. 1-alpha-D-[(1->4)-alpha-D-Glucosyl](n-1)-alpha-D-glucopyranoside + H2O <=> alpha,alpha-Trehalose + Maltodextrin (R11256, EC 3.2.1.141). Catalysed by maltooligosyltrehalose trehalohydrolase: treZ (D3093_06190).

## Reaction sequence 8
(1) L-Valine <=> 3-Methyl-2-oxobutanoic acid. Reaction R01214 (D3093_11605, D3093_22725, D3093_23650), as in step 5 of reaction sequence 1.
(2) 3-Methyl-2-oxobutanoic acid <=> 2-Dehydropantoate. 5,10-Methylenetetrahydrofolate + 3-Methyl-2-oxobutanoic acid + H2O <=> Tetrahydrofolate + 2-Dehydropantoate (R01226, EC 2.1.2.11). Catalysed by 3-methyl-2-oxobutanoate hydroxymethyltransferase: panB (D3093_00360).
(3) 2-Dehydropantoate <=> (R)-Pantoate. (R)-Pantoate + NADP+ <=> 2-Dehydropantoate + NADPH + H+ (R02472, EC 1.1.1.169). Catalysed by 2-dehydropantoate 2-reductase: D3093_01825, D3093_12230, D3093_22860, D3093_24550, D3093_29530.
(4) New starting compound: L-Aspartate <=> beta-Alanine. L-Aspartate <=> beta-Alanine + CO2 (R00489, EC 4.1.1.11). Catalysed by aspartate 1-decarboxylase: D3093_20995.
(5) (R)-Pantoate + beta-Alanine <=> Pantothenate. ATP + (R)-Pantoate + beta-Alanine <=> AMP + Diphosphate + Pantothenate (R02473, EC 6.3.2.1). Catalysed by pantoate--beta-alanine ligase: D3093_03580.

## Reaction sequence 9
(1) 3-Methyl-2-oxobutanoic acid + Acetyl-CoA <=> alpha-Isopropylmalate. alpha-Isopropylmalate + CoA <=> Acetyl-CoA + 3-Methyl-2-oxobutanoic acid + H2O (R01213, EC 2.3.3.13). Catalysed by 2-isopropylmalate synthase: leuA (D3093_06235), D3093_12420.
(2) alpha-Isopropylmalate <=> (2R,3S)-3-Isopropylmalate. alpha-Isopropylmalate <=> 2-Isopropylmaleate + H2O (R03968, EC 4.2.1.33). Catalysed by 3-isopropylmalate/(R)-2-methylmalate dehydratase large subunit: leuC (D3093_07555), leuC (D3093_17395), leuC (D3093_31270); 3-isopropylmalate/(R)-2-methylmalate dehydratase small subunit: leuD (D3093_11415), leuD (D3093_17390), leuD (D3093_31275). Then: (2R,3S)-3-Isopropylmalate <=> 2-Isopropylmaleate + H2O (R04001, EC 4.2.1.33). Catalysed by 3-isopropylmalate/(R)-2-methylmalate dehydratase large subunit: leuC; 3-isopropylmalate/(R)-2-methylmalate dehydratase small subunit: leuD.
(3) (2R,3S)-3-Isopropylmalate => 4-Methyl-2-oxopentanoate. (2R,3S)-3-Isopropylmalate + NAD+ <=> (2S)-2-Isopropyl-3-oxosuccinate + NADH + H+ (R04426, EC 1.1.1.85). Catalysed by 3-isopropylmalate dehydrogenase: leuB (D3093_11420). Then: 4-Methyl-2-oxopentanoate + CO2 <=> (2S)-2-Isopropyl-3-oxosuccinate (R01652). Non-enzymatic.

## Reaction sequence 10
(1) D-Glucose 1-phosphate <=> dTDP-glucose. dTTP + D-Glucose 1-phosphate <=> Diphosphate + dTDP-glucose (R02328, EC 2.7.7.24). Catalysed by glucose-1-phosphate thymidylyltransferase: rfbA (D3093_34460).
(2) dTDP-glucose <=> dTDP-4-oxo-6-deoxy-D-glucose. dTDP-glucose <=> dTDP-4-oxo-6-deoxy-D-glucose + H2O (R06513, EC 4.2.1.46). Catalysed by dTDP-glucose 4,6-dehydratase: rfbB (D3093_34450).
(3) dTDP-4-oxo-6-deoxy-D-glucose <=> dTDP-4-dehydro-beta-L-rhamnose (R06514, EC 5.1.3.13). Catalysed by dTDP-4-dehydrorhamnose 3,5-epimerase: rfbC (D3093_34445).
(4) dTDP-4-dehydro-beta-L-rhamnose <=> dTDP-L-rhamnose. dTDP-L-rhamnose + NADP+ <=> dTDP-4-dehydro-beta-L-rhamnose + NADPH + H+ (R02777, EC 1.1.1.133). Catalysed by dTDP-4-dehydrorhamnose reductase: rfbD (D3093_34455).

## Reaction sequence 11
(1) L-Serine <=> O-Acetyl-L-serine. L-Serine + Acetyl-CoA <=> O-Acetyl-L-serine + CoA (R00586, EC 2.3.1.30). Catalysed by serine O-acetyltransferase: cysE (D3093_13570), cysE (D3093_13895), cysE (D3093_24415), cysE (D3093_27470).
(2) O-Acetyl-L-serine + Hydrogen sulfide <=> L-Cysteine. O-Acetyl-L-serine + Hydrogen sulfide <=> L-Cysteine + Acetate (R00897, EC 2.5.1.47). Catalysed by cysteine synthase: D3093_02575, cysK (D3093_09195), D3093_29205.

## Reaction sequence 12 (genes listed for only part of it)
(1) L-Glutamate <=> L-Glutamyl-tRNA(Glu). tRNA(Glu) + L-Glutamate + ATP <=> L-Glutamyl-tRNA(Glu) + Diphosphate + AMP (R05578, EC 6.1.1.17). Catalysed by glutamyl-tRNA synthetase: D3093_01345, D3093_12375.
(2) L-Glutamyl-tRNA(Glu) <=> (S)-4-Amino-5-oxopentanoate. L-Glutamyl-tRNA(Glu) + NADPH + H+ <=> (S)-4-Amino-5-oxopentanoate + tRNA(Glu) + NADP+ (R04109, EC 1.2.1.70). Catalysed by glutamyl-tRNA reductase: D3093_20420.
(3) (S)-4-Amino-5-oxopentanoate <=> 5-Aminolevulinate. Reaction R02272. No gene is listed for this step.
(4) 5-Aminolevulinate <=> Porphobilinogen. 2 5-Aminolevulinate <=> Porphobilinogen + 2 H2O (R00036, EC 4.2.1.24). Catalysed by porphobilinogen synthase: D3093_02825.
(5) Porphobilinogen <=> Hydroxymethylbilane. 4 Porphobilinogen + H2O <=> Hydroxymethylbilane + 4 Ammonia (R00084, EC 2.5.1.61). Catalysed by hydroxymethylbilane synthase: D3093_10935.
(6) Hydroxymethylbilane <=> Uroporphyrinogen III. Hydroxymethylbilane <=> Uroporphyrinogen III + H2O (R03165, EC 4.2.1.75). Catalysed by uroporphyrinogen-III synthase: D3093_10930.
(7) Uroporphyrinogen III <=> Coproporphyrinogen III. Uroporphyrinogen III <=> Coproporphyrinogen III + 4 CO2 (R03197, EC 4.1.1.37). Catalysed by uroporphyrinogen decarboxylase: D3093_09865.
(8) Coproporphyrinogen III <=> Protoporphyrinogen IX. Coproporphyrinogen III + Oxygen <=> Protoporphyrinogen IX + 2 CO2 + 2 H2O (R03220, EC 1.3.3.3). Catalysed by coproporphyrinogen III oxidase: D3093_15225. Alternatively: Coproporphyrinogen III + 2 S-Adenosyl-L-methionine <=> Protoporphyrinogen IX + 2 CO2 + 2 L-Methionine + 2 5'-Deoxyadenosine (R06895, EC 1.3.98.3). Catalysed by oxygen-independent coproporphyrinogen III oxidase: hemN (D3093_07380).
(9) Protoporphyrinogen IX => Protoporphyrin. Protoporphyrinogen IX + 3 Acceptor <=> Protoporphyrin + 3 Reduced acceptor (R12605, EC 1.3.99.-). Catalysed by protoporphyrinogen IX oxidase: hemJ (D3093_09860).
(10) Protoporphyrin <=> Heme. Protoporphyrin + Fe2+ <=> Heme + 2 H+ (R00310, EC 4.98.1.1). Catalysed by protoporphyrin/coproporphyrin ferrochelatase: D3093_14545.

## Reaction sequence 13 (genes listed for only part of it)
(1) GTP <=> 2,5-Diamino-6-(5-phospho-D-ribosylamino)pyrimidin-4(3H)-one. GTP + 4 H2O <=> Formate + 2,5-Diamino-6-(5-phospho-D-ribosylamino)pyrimidin-4(3H)-one + 2 Orthophosphate (R00425, EC 3.5.4.25). Catalysed by GTP cyclohydrolase II: ribA (D3093_10000); 3,4-dihydroxy 2-butanone 4-phosphate synthase / GTP cyclohydrolase II: ribB (D3093_03255).
(2) 2,5-Diamino-6-(5-phospho-D-ribosylamino)pyrimidin-4(3H)-one <=> 5-Amino-6-(5'-phosphoribosylamino)uracil. 2,5-Diamino-6-(5-phospho-D-ribosylamino)pyrimidin-4(3H)-one + H2O <=> 5-Amino-6-(5'-phosphoribosylamino)uracil + Ammonia (R03459, EC 3.5.4.26). Catalysed by diaminohydroxyphosphoribosylaminopyrimidine deaminase / 5-amino-6-(5-phosphoribosylamino)uracil reductase: ribD (D3093_03265).
(3) 5-Amino-6-(5'-phosphoribosylamino)uracil <=> 5-Amino-6-(5'-phospho-D-ribitylamino)uracil. 5-Amino-6-(5'-phospho-D-ribitylamino)uracil + NADP+ <=> 5-Amino-6-(5'-phosphoribosylamino)uracil + NADPH + H+ (R03458, EC 1.1.1.193). Catalysed by diaminohydroxyphosphoribosylaminopyrimidine deaminase / 5-amino-6-(5-phosphoribosylamino)uracil reductase: ribD.
(4) 5-Amino-6-(5'-phospho-D-ribitylamino)uracil <=> 5-Amino-6-(1-D-ribitylamino)uracil. Reaction R07280. No gene is listed for this step.
(5) New starting compound: D-Ribulose 5-phosphate <=> L-3,4-Dihydroxybutan-2-one 4-phosphate. D-Ribulose 5-phosphate <=> L-3,4-Dihydroxybutan-2-one 4-phosphate + Formate (R07281, EC 4.1.99.12). Catalysed by 3,4-dihydroxy 2-butanone 4-phosphate synthase: ribB (D3093_12670); 3,4-dihydroxy 2-butanone 4-phosphate synthase / GTP cyclohydrolase II: ribB.
(6) 5-Amino-6-(1-D-ribitylamino)uracil + L-3,4-Dihydroxybutan-2-one 4-phosphate <=> 6,7-Dimethyl-8-(D-ribityl)lumazine. 5-Amino-6-(1-D-ribitylamino)uracil + L-3,4-Dihydroxybutan-2-one 4-phosphate <=> 6,7-Dimethyl-8-(D-ribityl)lumazine + 2 H2O + Orthophosphate (R04457, EC 2.5.1.78). Catalysed by 6,7-dimethyl-8-ribityllumazine synthase: D3093_03250.
(7) 6,7-Dimethyl-8-(D-ribityl)lumazine <=> Riboflavin. 2 6,7-Dimethyl-8-(D-ribityl)lumazine <=> Riboflavin + 5-Amino-6-(1-D-ribitylamino)uracil (R00066, EC 2.5.1.9). Catalysed by riboflavin synthase: D3093_03260.
(8) Riboflavin <=> FMN. ATP + Riboflavin <=> ADP + FMN (R00549, EC 2.7.1.26). Catalysed by riboflavin kinase / FMN adenylyltransferase: D3093_13170.
(9) FMN <=> FAD. ATP + FMN <=> Diphosphate + FAD (R00161, EC 2.7.7.2). Catalysed by riboflavin kinase / FMN adenylyltransferase: D3093_13170.

## Reaction sequence 14 (genes listed for only part of it)
(1) D-Glyceraldehyde 3-phosphate + Pyruvate <=> 1-Deoxy-D-xylulose 5-phosphate. Pyruvate + D-Glyceraldehyde 3-phosphate <=> 1-Deoxy-D-xylulose 5-phosphate + CO2 (R05636, EC 2.2.1.7). Catalysed by 1-deoxy-D-xylulose-5-phosphate synthase: D3093_15295.
(2) 1-Deoxy-D-xylulose 5-phosphate <=> 2-C-Methyl-D-erythritol 4-phosphate. 2-C-Methyl-D-erythritol 4-phosphate + NADP+ <=> 1-Deoxy-D-xylulose 5-phosphate + NADPH + H+ (R05688, EC 1.1.1.267). Catalysed by 1-deoxy-D-xylulose-5-phosphate reductoisomerase: D3093_01275.
(3) 2-C-Methyl-D-erythritol 4-phosphate <=> 4-(Cytidine 5'-diphospho)-2-C-methyl-D-erythritol. 2-C-Methyl-D-erythritol 4-phosphate + CTP <=> 4-(Cytidine 5'-diphospho)-2-C-methyl-D-erythritol + Diphosphate (R05633, EC 2.7.7.60). Catalysed by 2-C-methyl-D-erythritol 4-phosphate cytidylyltransferase / 2-C-methyl-D-erythritol 2,4-cyclodiphosphate synthase: D3093_16365.
(4) 4-(Cytidine 5'-diphospho)-2-C-methyl-D-erythritol <=> 2-Phospho-4-(cytidine 5'-diphospho)-2-C-methyl-D-erythritol. 4-(Cytidine 5'-diphospho)-2-C-methyl-D-erythritol + ATP <=> 2-Phospho-4-(cytidine 5'-diphospho)-2-C-methyl-D-erythritol + ADP (R05634, EC 2.7.1.148). Catalysed by 4-diphosphocytidyl-2-C-methyl-D-erythritol kinase: D3093_19010.
(5) 2-Phospho-4-(cytidine 5'-diphospho)-2-C-methyl-D-erythritol <=> 2-C-Methyl-D-erythritol 2,4-cyclodiphosphate. 2-Phospho-4-(cytidine 5'-diphospho)-2-C-methyl-D-erythritol <=> 2-C-Methyl-D-erythritol 2,4-cyclodiphosphate + CMP (R05637, EC 4.6.1.12). Catalysed by 2-C-methyl-D-erythritol 4-phosphate cytidylyltransferase / 2-C-methyl-D-erythritol 2,4-cyclodiphosphate synthase: D3093_16365.
(6) 2-C-Methyl-D-erythritol 2,4-cyclodiphosphate <=> 1-Hydroxy-2-methyl-2-butenyl 4-diphosphate. 2-C-Methyl-D-erythritol 2,4-cyclodiphosphate + 2 Reduced ferredoxin <=> 1-Hydroxy-2-methyl-2-butenyl 4-diphosphate + H2O + 2 Oxidized ferredoxin (R08689, EC 1.17.7.1). Catalysed by (E)-4-hydroxy-3-methylbut-2-enyl-diphosphate synthase: D3093_20425. Alternatively: 1-Hydroxy-2-methyl-2-butenyl 4-diphosphate + H2O + Oxidized flavodoxin <=> 2-C-Methyl-D-erythritol 2,4-cyclodiphosphate + Reduced flavodoxin (R10859, EC 1.17.7.3). Catalysed by (E)-4-hydroxy-3-methylbut-2-enyl-diphosphate synthase: D3093_20425.
(7) 1-Hydroxy-2-methyl-2-butenyl 4-diphosphate <=> Isopentenyl diphosphate. 1-Hydroxy-2-methyl-2-butenyl 4-diphosphate + 2 Reduced ferredoxin + 2 H+ <=> Isopentenyl diphosphate + 2 Oxidized ferredoxin + H2O (R05884, EC 1.17.7.4). Catalysed by 4-hydroxy-3-methylbut-2-en-1-yl diphosphate reductase: D3093_04620.
(8) Isopentenyl diphosphate <=> Dimethylallyl diphosphate. Reaction R01123. No gene is listed for this step.

## Reaction sequence 15 (genes listed for only part of it)
(1) L-Aspartate <=> 4-Phospho-L-aspartate. Reaction R00480 (D3093_20445), as in step 1 of reaction sequence 6.
(2) 4-Phospho-L-aspartate <=> L-Aspartate 4-semialdehyde. Reaction R02291 (D3093_11570, D3093_16680), as in step 2 of reaction sequence 6.
(3) L-Aspartate 4-semialdehyde <=> (2S,4S)-4-Hydroxy-2,3,4,5-tetrahydrodipicolinate. L-Aspartate 4-semialdehyde + Pyruvate <=> (2S,4S)-4-Hydroxy-2,3,4,5-tetrahydrodipicolinate + H2O (R10147, EC 4.3.3.7). Catalysed by 4-hydroxy-tetrahydrodipicolinate synthase: D3093_02850, D3093_24315, D3093_24370, dapA (D3093_30215), dapA (D3093_31770).
(4) (2S,4S)-4-Hydroxy-2,3,4,5-tetrahydrodipicolinate <=> 2,3,4,5-Tetrahydrodipicolinate. 2,3,4,5-Tetrahydrodipicolinate + NAD+ + H2O <=> (2S,4S)-4-Hydroxy-2,3,4,5-tetrahydrodipicolinate + NADH + H+ (R04198, EC 1.17.1.8). Catalysed by 4-hydroxy-tetrahydrodipicolinate reductase: D3093_09705. Alternatively: 2,3,4,5-Tetrahydrodipicolinate + NADP+ + H2O <=> (2S,4S)-4-Hydroxy-2,3,4,5-tetrahydrodipicolinate + NADPH + H+ (R04199, EC 1.17.1.8). Catalysed by 4-hydroxy-tetrahydrodipicolinate reductase: D3093_09705.
(5) 2,3,4,5-Tetrahydrodipicolinate <=> LL-2,6-Diaminoheptanedioate. Reaction R07613. No gene is listed for this step.
(6) LL-2,6-Diaminoheptanedioate <=> meso-2,6-Diaminoheptanedioate (R02735, EC 5.1.1.7). Catalysed by diaminopimelate epimerase: D3093_11390.
(7) meso-2,6-Diaminoheptanedioate <=> L-Lysine. meso-2,6-Diaminoheptanedioate <=> L-Lysine + CO2 (R00451, EC 4.1.1.20). Catalysed by diaminopimelate decarboxylase: lysA (D3093_22340).

## Reaction sequence 16 (genes listed for only part of it)
(1) Chorismate <=> 4-Hydroxybenzoate. Reaction R01302. No gene is listed for this step.
(2) 4-Hydroxybenzoate + all-trans-Polyprenyl diphosphate <=> 4-Hydroxy-3-polyprenylbenzoate. all-trans-Polyprenyl diphosphate + 4-Hydroxybenzoate <=> 4-Hydroxy-3-polyprenylbenzoate + Diphosphate (R05000, EC 2.5.1.39). Catalysed by 4-hydroxybenzoate polyprenyltransferase: D3093_05970.
(3) 4-Hydroxy-3-polyprenylbenzoate <=> 2-Polyprenylphenol. 2-Polyprenylphenol + CO2 <=> 4-Hydroxy-3-polyprenylbenzoate (R04985, EC 4.1.1.98). Catalysed by 4-hydroxy-3-polyprenylbenzoate decarboxylase: D3093_05990; flavin prenyltransferase: D3093_00110.
(4) 2-Polyprenylphenol <=> 2-Polyprenyl-6-hydroxyphenol. Reaction R08768. No gene is listed for this step.
(5) 2-Polyprenyl-6-hydroxyphenol <=> 2-Polyprenyl-6-methoxyphenol. 2-Polyprenyl-6-hydroxyphenol + S-Adenosyl-L-methionine <=> 2-Polyprenyl-6-methoxyphenol + S-Adenosyl-L-homocysteine (R08769, EC 2.1.1.222). Catalysed by 2-polyprenyl-6-hydroxyphenyl methylase / 3-demethylubiquinone-9 3-methyltransferase: ubiG (D3093_20450).
(6) 2-Polyprenyl-6-methoxyphenol <=> 2-Methoxy-6-all-trans-polyprenyl-1,4-benzoquinol. 2-Polyprenyl-6-methoxyphenol + Oxygen <=> 2-Methoxy-6-all-trans-polyprenyl-1,4-benzoquinol + H2O (R12658, EC 1.14.13.-). Catalysed by 2-octaprenyl-6-methoxyphenol hydroxylase: D3093_10395.
(7) 2-Methoxy-6-all-trans-polyprenyl-1,4-benzoquinol <=> 5-Methoxy-2-methyl-3-(all-trans-polyprenyl)benzene-1,4-diol. S-Adenosyl-L-methionine + 2-Methoxy-6-all-trans-polyprenyl-1,4-benzoquinol <=> S-Adenosyl-L-homocysteine + 5-Methoxy-2-methyl-3-(all-trans-polyprenyl)benzene-1,4-diol (R09737, EC 2.1.1.201). Catalysed by demethylmenaquinone methyltransferase / 2-methoxy-6-polyprenyl-1,4-benzoquinol methylase: D3093_09425.
(8) 5-Methoxy-2-methyl-3-(all-trans-polyprenyl)benzene-1,4-diol <=> 3-Demethylubiquinol. 5-Methoxy-2-methyl-3-(all-trans-polyprenyl)benzene-1,4-diol + Reduced acceptor + Oxygen <=> 3-Demethylubiquinol + Acceptor + H2O (R12067, EC 1.14.99.60). Catalysed by 3-demethoxyubiquinol 3-hydroxylase: D3093_06775, D3093_07745.
(9) 3-Demethylubiquinol <=> Ubiquinol. S-Adenosyl-L-methionine + 3-Demethylubiquinol <=> S-Adenosyl-L-homocysteine + Ubiquinol (R12657, EC 2.1.1.64). Catalysed by 2-polyprenyl-6-hydroxyphenyl methylase / 3-demethylubiquinone-9 3-methyltransferase: ubiG.

## Reaction sequence 17 (genes listed for only part of it)
(1) Chorismate <=> 4-Hydroxybenzoate. Reaction R01302. No gene is listed for this step.
(2) 4-Hydroxybenzoate + all-trans-Polyprenyl diphosphate <=> 4-Hydroxy-3-polyprenylbenzoate. Reaction R05000 (D3093_05970), as in step 2 of reaction sequence 16.
(3) 4-Hydroxy-3-polyprenylbenzoate <=> 2-Polyprenylphenol. Reaction R04985 (D3093_05990, D3093_00110), as in step 3 of reaction sequence 16.
(4) 2-Polyprenylphenol <=> 2-Polyprenyl-6-hydroxyphenol. 2-Polyprenylphenol + Prephenate + Acceptor <=> 2-Polyprenyl-6-hydroxyphenol + Phenylpyruvate + CO2 + Reduced acceptor (R13439, EC 1.97.1.15). Catalysed by 2-(all-trans-polyprenyl)phenol 6-hydroxylase (prephenate) UbiU: D3093_32085; 2-(all-trans-polyprenyl)phenol 6-hydroxylase (prephenate) UbiV: D3093_32090.
(5) 2-Polyprenyl-6-hydroxyphenol <=> 2-Polyprenyl-6-methoxyphenol. Reaction R08769 (ubiG), as in step 5 of reaction sequence 16.
(6) 2-Polyprenyl-6-methoxyphenol <=> 2-Methoxy-6-all-trans-polyprenyl-1,4-benzoquinol. 2-Polyprenyl-6-methoxyphenol + Prephenate + Acceptor <=> 2-Methoxy-6-all-trans-polyprenyl-1,4-benzoquinol + Phenylpyruvate + CO2 + Reduced acceptor (R13440, EC 1.97.1.15). Catalysed by 2-(all-trans-polyprenyl)phenol 6-hydroxylase (prephenate) UbiU: D3093_32085; 2-(all-trans-polyprenyl)phenol 6-hydroxylase (prephenate) UbiV: D3093_32090.

Name of this pathway: Biosynthesis of secondary metabolites - Azospirillum argentinense
KEGG pathway aare01110
Class: Pathway map
